AGORA2 Enterococcus faecalis TX1337RF: Terpenoid backbone biosynthesis
Organism: Enterococcus faecalis TX1337RF
12 reactions and 5 genes.

1. 1-deoxy-D-xylulose 5-phosphate synthase, EC 4.1.3.37
   Glyceraldehyde 3-phosphate + H+ + Pyruvate → CO2 + 1-deoxy-D-xylulose 5-phosphate  (cytosol)
   Genes: 1134802.3.2186.peg

2. 1-deoxy-D-xylulose reductoisomerase, EC 1.1.1.267
   1-deoxy-D-xylulose 5-phosphate + H+ + NADPH → 2-C-methyl-D-erythritol 4-phosphate + NADP+  (cytosol)

3. 2-C-methyl-D-erythritol 4-phosphate cytidylyltransferase, EC 2.7.7.60
   2-C-methyl-D-erythritol 4-phosphate + CTP + H+ → 4-(cytidine 5-diphospho)-2-C-methyl-D-erythritol + Diphosphate  (cytosol)
   Genes: HMPREF1345_RS07285

4. 4-(cytidine 5-diphospho)-2-C-methyl-D-erythritol kinase, EC 2.7.1.148
   4-(cytidine 5-diphospho)-2-C-methyl-D-erythritol + ATP → 2-phospho-4-(cytidine 5-diphospho)-2-C-methyl-D-erythritol + ADP + H+  (cytosol)
   Genes: HMPREF1345_RS05860

5. 2-C-methyl-D-erythritol 2,4-cyclodiphosphate synthase, EC 4.6.1.12
   2-phospho-4-(cytidine 5-diphospho)-2-C-methyl-D-erythritol → 2-C-methyl-D-erythritol 2,4-cyclodiphosphate + CMP  (cytosol)

6. 2C-methyl-D-erythritol 2,4 cyclodiphosphate dehydratase, EC 1.17.7.1
   2-C-methyl-D-erythritol 2,4-cyclodiphosphate + NADH → 1-hydroxy-2-methyl-2-(E)-butenyl 4-diphosphate + H2O + NAD+  (cytosol)

7. 1-hydroxy-2-methyl-2-(E)-butenyl 4-diphosphate reductase (dmpp), EC 1.17.1.2
   1-hydroxy-2-methyl-2-(E)-butenyl 4-diphosphate + H+ + NADH → Dimethylallyl diphosphate + H2O + NAD+  (cytosol)

8. geranylgeranyltranstransferase, EC 2.5.1.81
   2-trans,6-trans,10-trans-geranylgeranyl diphosphate(3-) + Isopentenyl diphosphate → all-trans-Pentaprenyl diphosphate + Diphosphate  (cytosol)
   Genes: HMPREF1345_RS07745 or HMPREF1345_RS07750

9. trans-pentaprenyltranstransferase, EC 2.5.1.90
   Isopentenyl diphosphate + all-trans-Pentaprenyl diphosphate → all-trans-Hexaprenyl diphosphate + Diphosphate  (cytosol)
   Genes: HMPREF1345_RS07745 or HMPREF1345_RS07750

10. trans-hexaprenyltranstransferase, EC 2.5.1.30
   all-trans-Hexaprenyl diphosphate + Isopentenyl diphosphate → all-trans-Heptaprenyl diphosphate + Diphosphate  (cytosol)
   Genes: HMPREF1345_RS07745 and HMPREF1345_RS07750

11. all-trans-Heptaprenyltransferase, EC 2.5.1.90
   all-trans-Heptaprenyl diphosphate + Isopentenyl diphosphate → all-trans-Octaprenyl diphosphate + Diphosphate  (cytosol)

12. prenyl transferase, EC 2.5.1.30
   Farnesyl diphosphate + 4 Isopentenyl diphosphate → all-trans-Heptaprenyl diphosphate + 4 Diphosphate  (cytosol)